Glycine, serine and threonine metabolism - Mycobacterium sp. MS1601
KEGG pathway myw00260
Organism: Mycobacterium sp. MS1601 (Prokaryotes > Bacteria > Actinomycetota > Mycobacterium)
Genes are placed on KEGG's reference pathway by orthology. The organism may not use every step.
Class: Metabolism > Amino acid metabolism

Serine is derived from 3-phospho-D-glycerate, an intermediate of glycolysis, and glycine is derived from serine. Threonine is an essential amino acid, which animals cannot synthesize. In bacteria and plants, threonine is derived from aspartate.

## Threonine biosynthesis, aspartate => homoserine => threonine (module M00018, complete in this genome)
1) L-Aspartate => 4-Phospho-L-aspartate. ATP + L-Aspartate <=> ADP + 4-Phospho-L-aspartate (R00480, EC 2.7.2.4). Catalysed by aspartate kinase: BVC93_10445.
2) 4-Phospho-L-aspartate => L-Aspartate 4-semialdehyde. L-Aspartate 4-semialdehyde + Orthophosphate + NADP+ <=> 4-Phospho-L-aspartate + NADPH + H+ (R02291, EC 1.2.1.11). Catalysed by aspartate-semialdehyde dehydrogenase: BVC93_10440.
3) L-Aspartate 4-semialdehyde <=> L-Homoserine. L-Homoserine + NAD+ <=> L-Aspartate 4-semialdehyde + NADH + H+ (R01773, EC 1.1.1.3). Catalysed by homoserine dehydrogenase: BVC93_19545. Alternatively: L-Homoserine + NADP+ <=> L-Aspartate 4-semialdehyde + NADPH + H+ (R01775, EC 1.1.1.3). Catalysed by homoserine dehydrogenase: BVC93_19545.
4) L-Homoserine => O-Phospho-L-homoserine. ATP + L-Homoserine <=> ADP + O-Phospho-L-homoserine (R01771, EC 2.7.1.39). Catalysed by homoserine kinase: BVC93_19555.
5) O-Phospho-L-homoserine => L-Threonine. O-Phospho-L-homoserine + H2O <=> L-Threonine + Orthophosphate (R01466, EC 4.2.3.1). Catalysed by threonine synthase: BVC93_19550.

## Betaine biosynthesis, choline => betaine (module M00555, complete in this genome)
1) Choline => Betaine aldehyde. Choline + Oxygen <=> Betaine aldehyde + Hydrogen peroxide (R01022, EC 1.1.3.17). Catalysed by choline oxidase: BVC93_25670.
2) Betaine aldehyde => Betaine. Betaine aldehyde + NAD+ + H2O <=> Betaine + NADH + 2 H+ (R02565, EC 1.2.1.8). Catalysed by betaine-aldehyde dehydrogenase: BVC93_02975, BVC93_25660. Alternatively: Betaine aldehyde + NADP+ + H2O <=> Betaine + NADPH + 2 H+ (R02566, EC 1.2.1.8). Catalysed by betaine-aldehyde dehydrogenase: BVC93_02975, BVC93_25660. Alternatively: Betaine aldehyde + Oxygen + H2O <=> Betaine + Hydrogen peroxide (R08211, EC 1.1.3.17). Catalysed by choline oxidase: BVC93_25670.

## Serine biosynthesis, glycerate-3P => serine (module M00020, complete in this genome)
1) 3-Phospho-D-glycerate <=> 3-Phosphonooxypyruvate. 3-Phospho-D-glycerate + NAD+ <=> 3-Phosphonooxypyruvate + NADH + H+ (R01513, EC 1.1.1.95). Catalysed by D-3-phosphoglycerate dehydrogenase / 2-oxoglutarate reductase: BVC93_00070.
2) 3-Phosphonooxypyruvate <=> O-Phospho-L-serine. O-Phospho-L-serine + 2-Oxoglutarate <=> 3-Phosphonooxypyruvate + L-Glutamate (R04173, EC 2.6.1.52). Catalysed by phosphoserine aminotransferase: BVC93_07515.
3) O-Phospho-L-serine => L-Serine. O-Phospho-L-serine + H2O <=> L-Serine + Orthophosphate (R00582, EC 3.1.3.3). Catalysed by phosphoserine phosphatase: BVC93_00380; phosphoserine phosphatase: BVC93_02595.

## Glycine cleavage system (module M00621, complete in this genome)
1) Glycine + Lipoylprotein <=> [Protein]-S8-aminomethyldihydrolipoyllysine + CO2 (R03425, EC 1.4.4.2). Catalysed by glycine cleavage system P protein (glycine dehydrogenase): BVC93_26305.
2) [Protein]-S8-aminomethyldihydrolipoyllysine + Tetrahydrofolate <=> Dihydrolipoylprotein + 5,10-Methylenetetrahydrofolate + Ammonia (R04125, EC 2.1.2.10). Catalysed by glycine cleavage system T protein (aminomethyltransferase): BVC93_02810, BVC93_23050.
3) Dihydrolipoylprotein => Lipoylprotein. Dihydrolipoylprotein + NAD+ <=> Lipoylprotein + NADH + H+ (R03815, EC 1.8.1.4). Catalysed by dihydrolipoyl dehydrogenase: BVC93_05820.
4) From the substrate of step 2: Glycine + Tetrahydrofolate => Ammonia + 5,10-Methylenetetrahydrofolate. Glycine + Tetrahydrofolate + NAD+ <=> 5,10-Methylenetetrahydrofolate + Ammonia + CO2 + NADH + H+ (R01221, EC 1.4.1.27). Catalysed by glycine cleavage system P protein (glycine dehydrogenase): BVC93_26305; dihydrolipoyl dehydrogenase: BVC93_05820; glycine cleavage system T protein (aminomethyltransferase): BVC93_02810, BVC93_23050.

## Cysteine biosynthesis, homocysteine + serine => cysteine (module M00338, complete in this genome)
1) L-Serine + L-Homocysteine => L-Cystathionine. L-Serine + L-Homocysteine <=> L-Cystathionine + H2O (R01290, EC 4.2.1.22). Catalysed by cystathionine beta-synthase: BVC93_17720.
2) L-Cystathionine <=> L-Cysteine. L-Cystathionine + H2O <=> L-Cysteine + Ammonia + 2-Oxobutanoate (R01001, EC 4.4.1.1). Catalysed by cystathionine gamma-lyase: BVC93_30665.

## Betaine degradation, bacteria, betaine => pyruvate (module M00975, partly present)
1) Betaine => N,N-Dimethylglycine. Reaction R13016. No gene is listed for this step.
2) N,N-Dimethylglycine => Sarcosine. N,N-Dimethylglycine + Tetrahydrofolate + Oxygen <=> Sarcosine + 5,10-Methylenetetrahydrofolate + Hydrogen peroxide (R01564, EC 1.5.3.10). Catalysed by dimethylglycine oxidase: BVC93_13595.
3) Sarcosine => Glycine. Sarcosine + H2O + Oxygen <=> Glycine + Formaldehyde + Hydrogen peroxide (R00610, EC 1.5.3.1). Catalysed by sarcosine oxidase: BVC93_03375, BVC93_13590.
4) Glycine <=> L-Serine. 5,10-Methylenetetrahydrofolate + Glycine + H2O <=> Tetrahydrofolate + L-Serine (R00945, EC 2.1.2.1). Catalysed by glycine hydroxymethyltransferase: BVC93_17795.
5) L-Serine => Pyruvate. L-Serine <=> Pyruvate + Ammonia (R00220, EC 4.3.1.17, 4.3.1.19). Catalysed by L-serine dehydratase: BVC93_13575, BVC93_19080; threonine dehydratase: BVC93_10670, BVC93_14345, BVC93_28065.

## Further reactions
L-Threonine <=> Glycine. L-Threonine <=> Glycine + Acetaldehyde (R00751, EC 4.1.2.48). Catalysed by threonine aldolase: BVC93_21715.
Aminoacetone => Methylglyoxal. Aminoacetone + H2O + Oxygen <=> Methylglyoxal + Ammonia + Hydrogen peroxide (R02529, EC 1.4.3.21, 1.4.3.4). Catalysed by monoamine oxidase: BVC93_01395, BVC93_08970, BVC93_10605; primary-amine oxidase: BVC93_24155, tynA (BVC93_30330).
Glycine <=> L-Allothreonine. L-Allothreonine <=> Glycine + Acetaldehyde (R06171, EC 4.1.2.48). Catalysed by threonine aldolase: BVC93_21715.
L-Threonine => 2-Oxobutanoate. L-Threonine <=> 2-Oxobutanoate + Ammonia (R00996, EC 4.3.1.19). Catalysed by threonine dehydratase: BVC93_10670, BVC93_14345, BVC93_28065.
L-Serine => L-Cysteine. L-Serine + Hydrogen sulfide <=> L-Cysteine + H2O (R00891, EC 4.2.1.22). Catalysed by cystathionine beta-synthase: BVC93_17720.
L-Serine => Phosphatidylserine. CDP-diacylglycerol + L-Serine <=> CMP + Phosphatidylserine (R01800, EC 2.7.8.8). Catalysed by CDP-diacylglycerol---serine O-phosphatidyltransferase: BVC93_05965.
L-Serine => L-Tryptophan. L-Serine + Indoleglycerol phosphate <=> L-Tryptophan + D-Glyceraldehyde 3-phosphate + H2O (R02722, EC 4.2.1.20). Catalysed by tryptophan synthase alpha chain: BVC93_27900; tryptophan synthase beta chain: BVC93_27905; tryptophan synthase beta chain: BVC93_21050.
D-Glycerate => 2-Phospho-D-glycerate. D-Glycerate + ATP <=> 2-Phospho-D-glycerate + ADP (R08572, EC 2.7.1.165). Catalysed by glycerate 2-kinase: BVC93_23080, BVC93_32610.
2-Phospho-D-glycerate <=> 3-Phospho-D-glycerate (R01518, EC 5.4.2.11). Catalysed by 2,3-bisphosphoglycerate-dependent phosphoglycerate mutase: BVC93_05670.

## Compounds on the reference map, across all species
CO2; Ammonia; Pyruvate; Glycine; Glyoxylate; L-Aspartate; L-Serine; L-Tryptophan; L-Cysteine; Tetrahydrofolate; 2-Oxobutanoate; Choline; 5,10-Methylenetetrahydrofolate; Hydroxypyruvate; L-Threonine; 3-Phospho-D-glycerate; Sarcosine; D-Glycerate; L-Homoserine; Creatine; 5-Aminolevulinate; L-Aspartate 4-semialdehyde; Methylglyoxal; Betaine aldehyde; Guanidinoacetate; 2-Phospho-D-glycerate; Betaine; D-Serine; 1,3-Diaminopropane; O-Phospho-L-serine; N,N-Dimethylglycine; O-Phospho-L-homoserine; [Protein]-S8-aminomethyldihydrolipoyllysine; Aminoacetone; Lipoylprotein; L-Cystathionine; Phosphatidylserine; Dihydrolipoylprotein; 4-Phospho-L-aspartate; (R)-1-Aminopropan-2-ol; 3-Phosphonooxypyruvate; L-2,4-Diaminobutanoate; L-2-Amino-3-oxobutanoic acid; L-Allothreonine; Ectoine; N(gamma)-Acetyldiaminobutyrate; 5-Hydroxyectoine; N(alpha)-Acetyl-L-2,4-diaminobutyrate

## Modules complete in this genome
Serine biosynthesis, glycerate-3P => serine (M00020)
Cysteine biosynthesis, homocysteine + serine => cysteine (M00338)
Threonine biosynthesis, aspartate => homoserine => threonine (M00018)
Betaine biosynthesis, choline => betaine (M00555)
Glycine cleavage system (M00621)

## Related pathways
Glycolysis / Gluconeogenesis; Citrate cycle (TCA cycle); Purine metabolism; Alanine, aspartate and glutamate metabolism; Cysteine and methionine metabolism; Valine, leucine and isoleucine biosynthesis; Lysine biosynthesis; Arginine and proline metabolism; Cyanoamino acid metabolism; D-Amino acid metabolism; Glycerophospholipid metabolism; Sphingolipid metabolism; Pyruvate metabolism; Glyoxylate and dicarboxylate metabolism; Propanoate metabolism; Methane metabolism; Porphyrin metabolism; Sulfur metabolism
